A KEGG organism pathway
Organism: Flagellimonas sp. MMG031 (Prokaryotes > Bacteria > Bacteroidota > Flagellimonas)
Projected from a reference pathway through KEGG orthologs, so not all of it need apply to this organism.
Only part of this genome's gene assignments is listed here.

[Reaction sequence 1 (genes listed for only part of it)]
(1) alpha-D-Glucose => alpha-D-Glucose 6-phosphate. ATP + alpha-D-Glucose <=> ADP + alpha-D-Glucose 6-phosphate (R01786, EC 2.7.1.2). Catalysed by glucokinase: ABNE31_05225. Alternatively: Polyphosphate + alpha-D-Glucose <=> Polyphosphate + alpha-D-Glucose 6-phosphate (R02189, EC 2.7.1.63). Catalysed by polyphosphate glucokinase: ppgK (ABNE31_16170).
(2) alpha-D-Glucose 6-phosphate <=> D-Fructose 6-phosphate (R13199, EC 5.3.1.9). Catalysed by glucose-6-phosphate isomerase: pgi (ABNE31_01790).
(3) D-Fructose 6-phosphate => D-Fructose 1,6-bisphosphate. ATP + D-Fructose 6-phosphate <=> ADP + D-Fructose 1,6-bisphosphate (R00756, EC 2.7.1.11). Catalysed by 6-phosphofructokinase 1: pfkA (ABNE31_09240).
(4) D-Fructose 1,6-bisphosphate <=> Glycerone phosphate + D-Glyceraldehyde 3-phosphate (R01068, EC 4.1.2.13). Catalysed by fructose-bisphosphate aldolase, class II: fbaA (ABNE31_06540).
(5) Glycerone phosphate <=> D-Glyceraldehyde 3-phosphate. D-Glyceraldehyde 3-phosphate <=> Glycerone phosphate (R01015, EC 5.3.1.1). Catalysed by triosephosphate isomerase (TIM): tpiA (ABNE31_15920).
(6) D-Glyceraldehyde 3-phosphate <=> 3-Phospho-D-glyceroyl phosphate. D-Glyceraldehyde 3-phosphate + Orthophosphate + NAD+ <=> 3-Phospho-D-glyceroyl phosphate + NADH + H+ (R01061, EC 1.2.1.12). Catalysed by glyceraldehyde 3-phosphate dehydrogenase (phosphorylating): gap (ABNE31_06860), ABNE31_12725.
(7) 3-Phospho-D-glyceroyl phosphate <=> 3-Phospho-D-glycerate. Reaction R01512.
(8) 3-Phospho-D-glycerate <=> 2-Phospho-D-glycerate. 2-Phospho-D-glycerate <=> 3-Phospho-D-glycerate (R01518, EC 5.4.2.12). Catalysed by 2,3-bisphosphoglycerate-independent phosphoglycerate mutase: gpmI (ABNE31_06680).
(9) 2-Phospho-D-glycerate <=> Phosphoenolpyruvate. 2-Phospho-D-glycerate <=> Phosphoenolpyruvate + H2O (R00658, EC 4.2.1.11). Catalysed by enolase 1/2/3: eno (ABNE31_16570).
(10) Phosphoenolpyruvate => Pyruvate. Reaction R00200.

[Reaction sequence 2]
(1) beta-D-Glucose 6-phosphate => D-Glucono-1,5-lactone 6-phosphate. beta-D-Glucose 6-phosphate + NADP+ <=> D-Glucono-1,5-lactone 6-phosphate + NADPH + H+ (R02736, EC 1.1.1.363, 1.1.1.49). Catalysed by glucose-6-phosphate 1-dehydrogenase: zwf (ABNE31_13005). Alternatively: beta-D-Glucose 6-phosphate + NAD+ <=> D-Glucono-1,5-lactone 6-phosphate + NADH + H+ (R10907, EC 1.1.1.363). Catalysed by glucose-6-phosphate 1-dehydrogenase: zwf.
(2) D-Glucono-1,5-lactone 6-phosphate => 6-Phospho-D-gluconate. D-Glucono-1,5-lactone 6-phosphate + H2O <=> 6-Phospho-D-gluconate (R02035, EC 3.1.1.31). Catalysed by 6-phosphogluconolactonase: pgl (ABNE31_13000); 6-phosphogluconolactonase: ABNE31_03450.
(3) 6-Phospho-D-gluconate => D-Ribulose 5-phosphate. 6-Phospho-D-gluconate + NADP+ <=> D-Ribulose 5-phosphate + CO2 + NADPH + H+ (R01528, EC 1.1.1.44). Catalysed by 6-phosphogluconate dehydrogenase: gndA (ABNE31_13010). Alternatively: 6-Phospho-D-gluconate + NAD+ <=> D-Ribulose 5-phosphate + CO2 + NADH + H+ (R10221, EC 1.1.1.343). Catalysed by 6-phosphogluconate dehydrogenase: gndA.

[Reaction sequence 3 (genes listed for only part of it)]
(1) 2-Oxoglutarate + Enzyme N6-(lipoyl)lysine => [Dihydrolipoyllysine-residue succinyltransferase] S-succinyldihydrolipoyllysine. Reaction R00621 then R03316 or R01700.
(2) [Dihydrolipoyllysine-residue succinyltransferase] S-succinyldihydrolipoyllysine => Succinyl-CoA + Enzyme N6-(dihydrolipoyl)lysine. Succinyl-CoA + Enzyme N6-(dihydrolipoyl)lysine <=> CoA + [Dihydrolipoyllysine-residue succinyltransferase] S-succinyldihydrolipoyllysine (R02570, EC 2.3.1.61). Catalysed by 2-oxoglutarate dehydrogenase E2 component (dihydrolipoamide succinyltransferase): ABNE31_07395.
(3) Enzyme N6-(dihydrolipoyl)lysine => Enzyme N6-(lipoyl)lysine. Enzyme N6-(dihydrolipoyl)lysine + NAD+ <=> Enzyme N6-(lipoyl)lysine + NADH + H+ (R07618, EC 1.8.1.4). Catalysed by dihydrolipoyl dehydrogenase: lpdA (ABNE31_08065), lpdA (ABNE31_12035).
(4) Succinyl-CoA <=> Succinate. ATP + Succinate + CoA <=> ADP + Orthophosphate + Succinyl-CoA (R00405, EC 6.2.1.5). Catalysed by succinyl-CoA synthetase alpha subunit: sucD (ABNE31_11170); succinyl-CoA synthetase beta subunit: sucC (ABNE31_15520).
(5) Succinate <=> Fumarate. Quinone + Succinate <=> Hydroquinone + Fumarate (R02164, EC 1.3.5.1). Catalysed by succinate dehydrogenase flavoprotein subunit: ABNE31_03225.
(6) Fumarate <=> (S)-Malate. (S)-Malate <=> Fumarate + H2O (R01082, EC 4.2.1.2). Catalysed by fumarate hydratase, class II: fumC (ABNE31_10610).
(7) (S)-Malate <=> Oxaloacetate. (S)-Malate + NAD+ <=> Oxaloacetate + NADH + H+ (R00342, EC 1.1.1.37). Catalysed by malate dehydrogenase: mdh (ABNE31_16095).

[Reaction sequence 4]
(1) Glycine + Lipoylprotein <=> [Protein]-S8-aminomethyldihydrolipoyllysine + CO2 (R03425, EC 1.4.4.2). Catalysed by glycine cleavage system P protein (glycine dehydrogenase): gcvP (ABNE31_16935).
(2) [Protein]-S8-aminomethyldihydrolipoyllysine + Tetrahydrofolate <=> Dihydrolipoylprotein + 5,10-Methylenetetrahydrofolate + Ammonia (R04125, EC 2.1.2.10). Catalysed by glycine cleavage system T protein (aminomethyltransferase): gcvT (ABNE31_08320).
(3) Dihydrolipoylprotein => Lipoylprotein. Dihydrolipoylprotein + NAD+ <=> Lipoylprotein + NADH + H+ (R03815, EC 1.8.1.4). Catalysed by dihydrolipoyl dehydrogenase: lpdA.
(4) From the substrate of step 2: Glycine + Tetrahydrofolate => Ammonia + 5,10-Methylenetetrahydrofolate. Glycine + Tetrahydrofolate + NAD+ <=> 5,10-Methylenetetrahydrofolate + Ammonia + CO2 + NADH + H+ (R01221, EC 1.4.1.27). Catalysed by glycine cleavage system P protein (glycine dehydrogenase): gcvP; dihydrolipoyl dehydrogenase: lpdA; glycine cleavage system T protein (aminomethyltransferase): gcvT; glycine cleavage system H protein: gcvH (ABNE31_05640).

[Reaction sequence 5 (genes listed for only part of it)]
(1) D-Fructose 6-phosphate + D-Glyceraldehyde 3-phosphate <=> D-Erythrose 4-phosphate + D-Xylulose 5-phosphate. Reaction R01067.
(2) D-Erythrose 4-phosphate + D-Fructose 6-phosphate <=> Sedoheptulose 7-phosphate + D-Glyceraldehyde 3-phosphate. Sedoheptulose 7-phosphate + D-Glyceraldehyde 3-phosphate <=> D-Erythrose 4-phosphate + D-Fructose 6-phosphate (R08575, EC 2.2.1.2). Catalysed by transaldolase: fsa (ABNE31_12410).
(3) Sedoheptulose 7-phosphate + D-Glyceraldehyde 3-phosphate <=> D-Ribose 5-phosphate + D-Xylulose 5-phosphate. Reaction R01641.
(4) D-Xylulose 5-phosphate <=> D-Ribulose 5-phosphate. D-Ribulose 5-phosphate <=> D-Xylulose 5-phosphate (R01529, EC 5.1.3.1). Catalysed by ribulose-phosphate 3-epimerase: rpe (ABNE31_06510).
(5) D-Ribulose 5-phosphate <=> D-Ribose 5-phosphate. D-Ribose 5-phosphate <=> D-Ribulose 5-phosphate (R01056, EC 5.3.1.6). Catalysed by ribose 5-phosphate isomerase B: rpiB (ABNE31_02695).

[Reaction sequence 6 (genes listed for only part of it)]
(1) CO2 + D-Ribulose 1,5-bisphosphate => 3-Phospho-D-glycerate. Reaction R00024.
(2) 3-Phospho-D-glycerate <=> 3-Phospho-D-glyceroyl phosphate. Reaction R01512.
(3) 3-Phospho-D-glyceroyl phosphate <=> D-Glyceraldehyde 3-phosphate. Reaction R01061 (gap, ABNE31_12725), as in step 6 of reaction sequence 1.
(4) D-Glyceraldehyde 3-phosphate <=> Glycerone phosphate. Reaction R01015 (tpiA), as in step 5 of reaction sequence 1.
(5) D-Glyceraldehyde 3-phosphate + Glycerone phosphate <=> D-Fructose 1,6-bisphosphate. Reaction R01068 (fbaA), as in step 4 of reaction sequence 1.
(6) D-Fructose 1,6-bisphosphate => D-Fructose 6-phosphate. D-Fructose 1,6-bisphosphate + H2O <=> D-Fructose 6-phosphate + Orthophosphate (R00762, EC 3.1.3.11). Catalysed by fructose-1,6-bisphosphatase I: fbp (ABNE31_04240).
(7) D-Fructose 6-phosphate + D-Glyceraldehyde 3-phosphate <=> D-Erythrose 4-phosphate + D-Xylulose 5-phosphate. Reaction R01067.
(8) D-Erythrose 4-phosphate + Glycerone phosphate => Sedoheptulose 1,7-bisphosphate. Sedoheptulose 1,7-bisphosphate <=> Glycerone phosphate + D-Erythrose 4-phosphate (R01829, EC 4.1.2.13). Catalysed by fructose-bisphosphate aldolase, class II: fbaA.
(9) From the product of step 7: D-Erythrose 4-phosphate + D-Fructose 6-phosphate <=> Sedoheptulose 7-phosphate + D-Glyceraldehyde 3-phosphate. Reaction R08575 (fsa), as in step 2 of reaction sequence 5.
(10) From the product of step 8: Sedoheptulose 1,7-bisphosphate => Sedoheptulose 7-phosphate. Reaction R01845.
(11) Sedoheptulose 7-phosphate + D-Glyceraldehyde 3-phosphate <=> D-Ribose 5-phosphate + D-Xylulose 5-phosphate. Reaction R01641.
(12) D-Ribose 5-phosphate <=> D-Ribulose 5-phosphate. Reaction R01056 (rpiB), as in step 5 of reaction sequence 5.
(13) From the product of step 11: D-Xylulose 5-phosphate <=> D-Ribulose 5-phosphate. Reaction R01529 (rpe), as in step 4 of reaction sequence 5.
(14) D-Ribulose 5-phosphate => D-Ribulose 1,5-bisphosphate. Reaction R01523.

[Reaction sequence 7 (genes listed for only part of it)]
(1) Propanoyl-CoA => (S)-Methylmalonyl-CoA. Reaction R01859.
(2) (S)-Methylmalonyl-CoA => (R)-Methylmalonyl-CoA. (R)-Methylmalonyl-CoA <=> (S)-Methylmalonyl-CoA (R02765, EC 5.1.99.1). Catalysed by methylmalonyl-CoA/ethylmalonyl-CoA epimerase: mce (ABNE31_02605).
(3) (R)-Methylmalonyl-CoA <=> Succinyl-CoA (R00833, EC 5.4.99.2). Catalysed by methylmalonyl-CoA mutase: ABNE31_14970, scpA (ABNE31_14975).

[Further reactions]
Acetyl-CoA => Malonyl-CoA. ATP + Acetyl-CoA + HCO3- <=> ADP + Orthophosphate + Malonyl-CoA (R00742, EC 6.4.1.2). Catalysed by acetyl-CoA carboxylase, biotin carboxylase subunit: accC (ABNE31_02470); acetyl-CoA carboxylase carboxyl transferase subunit beta: accD (ABNE31_06535); acetyl-CoA carboxylase biotin carboxyl carrier protein: accB (ABNE31_02465).
(2S)-Ethylmalonyl-CoA <=> (2R)-Ethylmalonyl-CoA (R09979, EC 5.1.99.1). Catalysed by methylmalonyl-CoA/ethylmalonyl-CoA epimerase: mce.
Pyruvate => Phosphoenolpyruvate. ATP + Pyruvate + Orthophosphate <=> AMP + Phosphoenolpyruvate + Diphosphate (R00206, EC 2.7.9.1). Catalysed by pyruvate, orthophosphate dikinase: ppdK (ABNE31_08945).
Pyruvate => Oxaloacetate. ATP + Pyruvate + HCO3- <=> ADP + Orthophosphate + Oxaloacetate (R00344, EC 6.4.1.1). Catalysed by pyruvate carboxylase subunit A: accC (ABNE31_14950).
Glycine => L-Serine. 5,10-Methylenetetrahydrofolate + Glycine + H2O <=> Tetrahydrofolate + L-Serine (R00945, EC 2.1.2.1). Catalysed by glycine hydroxymethyltransferase: glyA (ABNE31_12470).
Acetate => Acetyl-CoA. ATP + Acetate + CoA <=> AMP + Diphosphate + Acetyl-CoA (R00235, EC 6.2.1.1). Catalysed by acetyl-CoA synthetase: acs (ABNE31_09605).
10-Formyltetrahydrofolate => 5,10-Methenyltetrahydrofolate. 5,10-Methenyltetrahydrofolate + H2O <=> 10-Formyltetrahydrofolate + H+ (R01655, EC 3.5.4.9). Catalysed by methylenetetrahydrofolate dehydrogenase (NADP+) / methenyltetrahydrofolate cyclohydrolase: folD (ABNE31_16460).
5,10-Methenyltetrahydrofolate => 5,10-Methylenetetrahydrofolate. 5,10-Methylenetetrahydrofolate + NADP+ <=> 5,10-Methenyltetrahydrofolate + NADPH (R01220, EC 1.5.1.5). Catalysed by methylenetetrahydrofolate dehydrogenase (NADP+) / methenyltetrahydrofolate cyclohydrolase: folD.
5,10-Methylenetetrahydrofolate => 5-Methyltetrahydrofolate. 5-Methyltetrahydrofolate + NAD+ <=> 5,10-Methylenetetrahydrofolate + NADH + H+ (R07168, EC 1.5.1.54). Catalysed by methylenetetrahydrofolate reductase (NADH): metF (ABNE31_06200).
Oxaloacetate => Phosphoenolpyruvate. ATP + Oxaloacetate <=> ADP + Phosphoenolpyruvate + CO2 (R00341, EC 4.1.1.49). Catalysed by phosphoenolpyruvate carboxykinase (ATP): pckA (ABNE31_01255), pckA (ABNE31_05240).
3-Phosphonooxypyruvate => O-Phospho-L-serine. O-Phospho-L-serine + 2-Oxoglutarate <=> 3-Phosphonooxypyruvate + L-Glutamate (R04173, EC 2.6.1.52). Catalysed by phosphoserine aminotransferase: serC (ABNE31_11030).
L-Serine => O-Acetyl-L-serine. L-Serine + Acetyl-CoA <=> O-Acetyl-L-serine + CoA (R00586, EC 2.3.1.30). Catalysed by serine O-acetyltransferase: epsC (ABNE31_11260).
Pyruvate => Acetyl-CoA. Pyruvate + CoA + NAD+ <=> Acetyl-CoA + CO2 + NADH + H+ (R00209, EC 1.2.1.104). Catalysed by pyruvate dehydrogenase E1 component subunit alpha: pdhA (ABNE31_17010); dihydrolipoyl dehydrogenase: lpdA; pyruvate dehydrogenase E2 component (dihydrolipoyllysine-residue acetyltransferase): ABNE31_17005.
(S)-3-Hydroxybutanoyl-CoA <=> Acetoacetyl-CoA. (S)-3-Hydroxybutanoyl-CoA + NADP+ <=> Acetoacetyl-CoA + NADPH + H+ (R01976, EC 1.1.1.157). Catalysed by 3-hydroxybutyryl-CoA dehydrogenase: ABNE31_12525.
2-Oxoglutarate => Succinyl-CoA. 2-Oxoglutarate + CoA + NAD+ <=> Succinyl-CoA + CO2 + NADH + H+ (R08549, EC 1.2.1.105). Catalysed by dihydrolipoyl dehydrogenase: lpdA; 2-oxoglutarate dehydrogenase E2 component (dihydrolipoamide succinyltransferase): ABNE31_07395.
alpha-D-Glucose 6-phosphate <=> beta-D-Fructose 6-phosphate (R02740, EC 5.3.1.9). Catalysed by glucose-6-phosphate isomerase: pgi.
L-Serine => Ammonia + Pyruvate. L-Serine <=> Pyruvate + Ammonia (R00220, EC 4.3.1.19). Catalysed by threonine dehydratase: ilvA (ABNE31_11945).
D-Glucono-1,5-lactone => D-Gluconic acid. D-Glucono-1,5-lactone + H2O <=> D-Gluconic acid (R01519, EC 3.1.1.17). Catalysed by gluconolactonase: ABNE31_11775.

The pathway described above: Carbon metabolism - Flagellimonas sp. MMG031
KEGG pathway fld01200
Class: Pathway map

[Modules complete in this genome]
Citrate cycle, second carbon oxidation, 2-oxoglutarate => oxaloacetate (M00011)
Glycolysis, core module involving three-carbon compounds (M00002)
Pentose phosphate pathway, oxidative phase, glucose-6P => ribulose-5P (M00006)
Glycolysis (Embden-Meyerhof pathway), glucose => pyruvate (M00001)
Pentose phosphate pathway, non-oxidative phase, fructose-6P => ribose-5P (M00007)
Glycine cleavage system (M00621)
CAM (Crassulacean acid metabolism), light (M00169)
